Pyruvate metabolism in Physcomitrium patens
Subsystem of Physcomitrella_patens_SEED_model (dengxiao01/model_contorl), a genome-scale metabolic model of Physcomitrium patens. It holds 6 reactions and 6 genes.
The model file names no subsystems; reactions are grouped by the subsystem or pathway that their identifiers have in BiGG, VMH, KEGG or MetaCyc, so a group may be only a fragment of its pathway.

- NAD + L-Malate → NADH + CO2 + Pyruvate in the mitochondria_0. S malate NAD plus oxidoreductase decarboxylating m0 (EC 1.1.1.38, 1.1.1.39), encoded by Phpat.011G106000.1.
- NADP + L-Malate → NADPH + CO2 + Pyruvate in the stroma_0. (S)-Malate:NADP+ oxidoreductase(oxaloacetate-decarboxylating) (EC 1.1.1.40), encoded by Phpat.001G038800.1 or Phpat.007G068200.1 or Phpat.003G015100.1.
- ATP + Phosphate + Pyruvate → PPi + AMP + Phosphoenolpyruvate + 2 H+ in the stroma_0. ATP pyruvate phosphate phosphotransferase d0 (EC 2.7.9.1), encoded by Phpat.005G083300.1.
- H2O + Acetyl-CoA + Glyoxalate → CoA + H+ + L-Malate in the cytosol_0. acetyl CoA glyoxylate C acetyltransferase thioester hydrolysing carboxymethyl forming (EC 2.3.3.9, 4.1.3.2), encoded by Phpat.020G081300.1.
- NADP + L-Malate → NADPH + CO2 + Pyruvate in the cytosol_0. (S)-Malate:NADP+ oxidoreductase(oxaloacetate-decarboxylating) (EC 1.1.1.40), encoded by Phpat.001G038800.1 or Phpat.007G068200.1 or Phpat.003G015100.1.
- H2O + ATP + Pyruvate → Phosphate + AMP + Phosphoenolpyruvate + 3 H+ in the cytosol_0. ATP:pyruvate,water phosphotransferase (EC 2.7.9.2), encoded by unknown gene.